1930012.0 (lanl/friendlyNets): ubiquinol-8 biosynthesis (eukaryotic)
Organism: Christensenellaceae bacterium Phil1
3 reactions.
The model file names no subsystems; reactions are grouped by the subsystem or pathway that their identifiers have in BiGG, VMH, KEGG or MetaCyc, so a group may be only a fragment of its pathway.

reaction | equation | compartment | EC | gene rule | PMID
rxn25474_c0: RXN-9277 | NADPH + O2 + H+ + 3-Octaprenyl-4-hydroxybenzoate => 3,4-dihydroxy-5-all-trans-octaprenylbenzoate + H2O + NADP | cytosol | 1.14.13.- | - | -
rxn22114_c0: 3-octaprenyl-4,5-dihydroxybenzoate methyltransferase | S-Adenosyl-L-methionine + 3,4-dihydroxy-5-all-trans-octaprenylbenzoate => S-Adenosyl-homocysteine + H+ + 3-(3,7,11,15,19,23-octamethyltetracosa-2,6,10,14,18,22-hexaenyl) -4-hydroxy-5-methoxy-benzoic acid | cytosol | 2.1.1.114 | - | -
rxn25479_c0: RXN-9283 | 3-(3,7,11,15,19,23-octamethyltetracosa-2,6,10,14,18,22-hexaenyl) -4-hydroxy-5-methoxy-benzoic acid + H+ => CO2 + 2-Octaprenyl-6-methoxyphenol | cytosol | 4.1.1.- | - | -